Membrane Lipid Metabolism in Bacillus subtilis subsp. subtilis str. 168
Subsystem of NeL1_transposed_filled_constrained (YahyaFarooqi/AntiGEM), a genome-scale metabolic model of Bacillus subtilis subsp. subtilis str. 168. It holds 17 reactions and 10 genes.
The model file names no subsystems; reactions are grouped by the subsystem or pathway that their identifiers have in BiGG, VMH, KEGG or MetaCyc, so a group may be only a fragment of its pathway.

1. Acetyl-CoA C-acyltransferase (butanoyl-CoA) (r), EC 2.3.1.9, 2.3.1.16
   Acetyl-CoA + Butanoyl-CoA ⇌ 3-Oxohexanoyl-CoA + Coenzyme A  (cytosol)
   Genes: fadA [BSU32830]
   Rhea 31114, 31113; KEGG R01177; MetaNetX MNXR95196

2. 3-hydroxyacyl-CoA dehydrogenase (3-oxohexanoyl-CoA), EC 1.1.1.35, 1.1.1.211
   3-Oxohexanoyl-CoA + H+ + Nicotinamide adenine dinucleotide - reduced ⇌ (S)-3-Hydroxyhexanoyl-CoA + Nicotinamide adenine dinucleotide  (cytosol)
   Genes: fadN [BSU32840]
   Rhea 31145, 31144; KEGG R04748; MetaNetX MNXR100543

3. 3-hydroxyacyl-CoA dehydratase (3-hydroxyhexanoyl-CoA), EC 4.2.1.17, 4.2.1.74
   (S)-3-Hydroxyhexanoyl-CoA ⇌ H2O + Trans-Hex-2-enoyl-CoA  (cytosol)
   Genes: fadB [BSU28540] or ldeF [BSU18220]
   Rhea 30548, 30547; KEGG R04749; MetaNetX MNXR97886

4. Acetyl-CoA C-acyltransferase (hexanoyl-CoA) (r), EC 2.3.1.9
   Acetyl-CoA + Hexanoyl-CoA (n-C6:0CoA) ⇌ 3-Oxooctanoyl-CoA + Coenzyme A  (cytosol)
   Genes: fadA [BSU32830]
   MetaNetX MNXR95197

5. 3-hydroxyacyl-CoA dehydrogenase (3-oxooctanoyl-CoA), EC 1.1.1.35, 1.1.1.211
   3-Oxooctanoyl-CoA + H+ + Nicotinamide adenine dinucleotide - reduced ⇌ (S)-3-Hydroxyoctanoyl-CoA + Nicotinamide adenine dinucleotide  (cytosol)
   Genes: fadN [BSU32840]
   Rhea 31196, 31198; KEGG R04745; MetaNetX MNXR100544

6. 3-hydroxyacyl-CoA dehydratase (3-hydroxyoctanoyl-CoA), EC 4.2.1.17, 4.2.1.74
   (S)-3-Hydroxyoctanoyl-CoA ⇌ H2O + Trans-Oct-2-enoyl-CoA  (cytosol)
   Genes: ldeF [BSU18220] or fadB [BSU28540]
   Rhea 31202, 31200; KEGG R04746; MetaNetX MNXR97888

7. Acetyl-CoA C-acyltransferase (octanoyl-CoA) (r), EC 2.3.1.9, 2.3.1.16
   Acetyl-CoA + Octanoyl-CoA (n-C8:0CoA) ⇌ 3-Oxodecanoyl-CoA + Coenzyme A  (cytosol)
   Genes: fadA [BSU32830]
   Rhea 31087, 31089; KEGG R03778; MetaNetX MNXR95198

8. 3-hydroxyacyl-CoA dehydrogenase (3-oxodecanoyl-CoA), EC 1.1.1.35, 1.1.1.211
   3-Oxodecanoyl-CoA + H+ + Nicotinamide adenine dinucleotide - reduced ⇌ (S)-3-Hydroxydecanoyl-CoA + Nicotinamide adenine dinucleotide  (cytosol)
   Genes: fadN [BSU32840]
   Rhea 31190, 31187; KEGG R04743; MetaNetX MNXR100545

9. 3-hydroxyacyl-CoA dehydratase (3-hydroxydecanoyl-CoA), EC 4.2.1.17, 4.2.1.74
   (S)-3-Hydroxydecanoyl-CoA ⇌ Trans-Dec-2-enoyl-CoA + H2O  (cytosol)
   Genes: ldeF [BSU18220] or fadB [BSU28540]
   Rhea 31193, 31191; KEGG R04744; MetaNetX MNXR97889

10. Acetyl-CoA C-acyltransferase (tetradecanoyl-CoA) (r), EC 2.3.1.9, 2.3.1.16, 2.3.1.155
   Acetyl-CoA + Tetradecanoyl-CoA (n-C14:0CoA) ⇌ 3-Oxohexadecanoyl-CoA + Coenzyme A  (cytosol)
   Genes: fadA [BSU32830]
   Rhea 18163, 18164; KEGG R03991; MetaNetX MNXR95203

11. 3-hydroxyacyl-CoA dehydrogenase (3-oxohexadecanoyl-CoA), EC 1.1.1.35, 1.1.1.211
   3-Oxohexadecanoyl-CoA + H+ + Nicotinamide adenine dinucleotide - reduced ⇌ (S)-3-Hydroxyhexadecanoyl-CoA + Nicotinamide adenine dinucleotide  (cytosol)
   Genes: fadN [BSU32840]
   Rhea 31161, 31160; KEGG R04737; MetaNetX MNXR100548

12. 3-hydroxyacyl-CoA dehydratase (3-hydroxyhexadecanoyl-CoA), EC 4.2.1.17, 4.2.1.74
   (S)-3-Hydroxyhexadecanoyl-CoA ⇌ H2O + Trans-Hexadec-2-enoyl-CoA  (cytosol)
   Genes: ldeF [BSU18220] or fadB [BSU28540]
   Rhea 31163, 31166; KEGG R04738; MetaNetX MNXR97892

13. Acetyl-CoA C-acetyltransferase, EC 2.3.1.9
   2 Acetyl-CoA ⇌ Acetoacetyl-CoA + Coenzyme A  (cytosol)
   Genes: mmgA [BSU24170]
   Rhea 21038, 21037; KEGG R00238; MetaNetX MNXR95194

14. Acetyl-CoA carboxylase, EC 6.4.1.2
   Acetyl-CoA + ATP + Bicarbonate → ADP + H+ + Malonyl CoA + Phosphate  (cytosol)
   Genes: accA [BSU29200] and accD [BSU29210] and accB [BSU24350] and accC [BSU24340] and birA [BSU22440]
   Rhea 11308, 11311; KEGG R00742; MetaNetX MNXR95219

15. 3-hydroxyacyl-CoA dehydrogenase (3-oxododecanoyl-CoA), EC 1.1.1.35, 1.1.1.211
   3-Oxododecanoyl-CoA + H+ + Nicotinamide adenine dinucleotide - reduced ⇌ (S)-3-Hydroxydodecanoyl-CoA + Nicotinamide adenine dinucleotide  (cytosol)
   Genes: fadN [BSU32840]
   Rhea 31182, 31181; KEGG R04741; MetaNetX MNXR100546

16. 3-hydroxyacyl-CoA dehydrogenase (3-oxotetradecanoyl-CoA), EC 1.1.1.35, 1.1.1.211
   3-Oxotetradecanoyl-CoA + H+ + Nicotinamide adenine dinucleotide - reduced ⇌ (S)-3-Hydroxytetradecanoyl-CoA + Nicotinamide adenine dinucleotide  (cytosol)
   Genes: fadN [BSU32840]
   Rhea 31169, 31167; KEGG R04739; MetaNetX MNXR100547

17. 3-hydroxyacyl-CoA dehydratase (3-hydroxytetradecanoyl-CoA), EC 4.2.1.17, 4.2.1.74
   (S)-3-Hydroxytetradecanoyl-CoA ⇌ H2O + Trans-Tetradec-2-enoyl-CoA  (cytosol)
   Genes: ldeF [BSU18220] or fadB [BSU28540]
   Rhea 31173, 31171; KEGG R04740; MetaNetX MNXR97891